One subsystem of AGORA2 Escherichia coli P0305260 7, a genome-scale metabolic model of Escherichia coli P0305260 7, version 2.01: 14 reactions and 14 genes.

1. Erythrose 4-phosphate dehydrogenase, EC 1.2.1.72
   D-Erythrose 4-phosphate + H2O + NAD+ <-> 4-Phospho-D-erythronate + 2 H+ + NADH  (cytosol)
   Genes: 1116081.3.1496.peg

2. Erythronate 4-phosphate (4per) dehydrogenase, EC 1.1.1.290
   4-Phospho-D-erythronate + NAD+ <-> H+ + NADH + 2-Oxo-3-hydroxy-4-phosphobutanoate  (cytosol)
   Genes: 1116081.3.1166_4.peg or 1116081.3.2489_3.peg

3. O-Phospho-4-hydroxy-L-threonine:2-oxoglutarate aminotransferase, EC 2.6.1.52
   L-glutamate + 2-Oxo-3-hydroxy-4-phosphobutanoate <-> 2-Oxoglutarate + O-Phospho-4-hydroxy-L-threonine  (cytosol)
   Genes: 1116081.3.960.peg

4. 4-Hydroxy-L-threonine synthase, EC 4.2.3.1
   H2O + O-Phospho-4-hydroxy-L-threonine -> 4-Hydroxy-L-threonine + phosphate  (cytosol)
   Genes: ECP03052607_RS23850

5. NAD-dependent threonine 4-phosphate dehydrogenase, EC 1.1.1.262
   NAD+ + O-Phospho-4-hydroxy-L-threonine <-> 2-Amino-3-oxo-4-phosphonooxybutyrate + H+ + NADH  (cytosol)
   Genes: 1116081.3.37_6.peg

6. 4-hydroxythreonine-4-phosphate dehydrogenase, EC 1.1.1.262
   2-Amino-3-oxo-4-phosphonooxybutyrate + H+ -> 3-Amino-2-oxopropyl phosphate + CO2  (cytosol)

7. pyridoxine 5-phosphate synthase, EC 2.6.99.2
   3-Amino-2-oxopropyl phosphate + 1-deoxy-D-xylulose 5-phosphate -> 2 H2O + H+ + Pyridoxine 5-phosphate + phosphate  (cytosol)
   Genes: 1116081.3.2735.peg

8. Pyridoxine 5-Phosphate Oxidase, EC 1.4.3.5
   O2 + Pyridoxine 5-phosphate -> Hydrogen peroxide + Pyridoxal 5-phosphate  (cytosol)
   Genes: 1116081.3.1733.peg

9. Pyridoxal 5-Phosphate Phosphatase, EC 3.1.3.74
   H2O + Pyridoxal 5-phosphate -> phosphate + Pyridoxal  (cytosol)
   Genes: 1116081.3.792_16.peg

10. Pyridoxal Kinase, EC 2.7.1.35
   ATP + Pyridoxal -> ADP + H+ + Pyridoxal 5-phosphate  (cytosol)
   Genes: 1116081.3.1731_11.peg or 1116081.3.2581_11.peg

11. pyridoxine 5-phosphate oxidase (anaerboic, EC 1.4.3.5
   NAD+ + Pyridoxine 5-phosphate -> H+ + NADH + Pyridoxal 5-phosphate  (cytosol)

12. Pyridoxamine Kinase, EC 2.7.1.35
   ATP + Pyridoxamine -> ADP + H+ + Pyridoxamine 5-phosphate  (cytosol)
   Genes: ECP03052607_RS13300 or ECP03052607_RS08990

13. Pyridoxamine 5-Phosphate Oxidase, EC 1.4.3.5
   H2O + O2 + Pyridoxamine 5-phosphate -> Hydrogen peroxide + Ammonium + Pyridoxal 5-phosphate  (cytosol)
   Genes: ECP03052607_RS09000

14. Pyridoxine Kinase, EC 2.7.1.35
   ATP + Pyridoxine -> ADP + H+ + Pyridoxine 5-phosphate  (cytosol)
   Genes: ECP03052607_RS08990 or ECP03052607_RS13300

Genes: ECP03052607_RS23850, 1116081.3.1496.peg, 1116081.3.960.peg, 1116081.3.1733.peg, 1116081.3.2735.peg, 1116081.3.1166_4.peg, 1116081.3.2489_3.peg, 1116081.3.37_6.peg, ECP03052607_RS09000, ECP03052607_RS13300, ECP03052607_RS08990, 1116081.3.1731_11.peg, 1116081.3.2581_11.peg, 1116081.3.792_16.peg

Subsystem: Vitamin B6 metabolism